Path2Models BMID000000142771: Reactions with no subsystem
Organism: Helicobacter pylori Puno135
12 reactions and 21 genes.

1. succinate:acceptor oxidoreductase (MNXR56677_i), EC 1.3.99.1
   AH2 + fumarate(2-) <-> succinate(2-) + an oxidized electron acceptor  (intracellular)
   Genes: HPPN135_00965 or HPPN135_00970 or HPPN135_00975
   KEGG R00412

2. O3-acetyl-L-serine:thiosulfate 2-amino-2-carboxyethyltransferase (reducing, L-cysteine-forming) (MNXR15807_i), EC 2.5.1.47, 2.5.1.49, 4.2.99.8
   H(+) + thioredoxin + trioxidosulfanidosulfate(1-) + O-acetyl-L-serine zwitterion <-> thioredoxin disulfide + acetate + L-cysteine zwitterion + HSO(3)(-)  (intracellular)
   Genes: HPPN135_00545
   KEGG R04859

3. citrate oxaloacetate-lyase (forming acetate from the pro-S carboxymethyl group of citrate) (MNXR1171_i), EC 4.1.3.6
   citrate <-> acetate + oxaloacetate  (intracellular)
   Genes: HPPN135_00125
   KEGG R00362

4. methanol:hydrogen-peroxide oxidoreductase (MNXR4427_i), EC 1.11.1.21, 1.11.1.6, 1.11.1.7
   2 H2O + formaldehyde <-> methanol + hydrogen peroxide  (intracellular)
   Genes: HPPN135_02375 or HPPN135_04325
   KEGG R00602

5. Cystathionine L-homocysteine-lyase (deaminating) (MNXR14767_i), EC 4.4.1.8
   H2O + cystathionine <-> homocysteine zwitterion + NH4(+) + pyruvate  (intracellular)
   Genes: HPPN135_00540
   KEGG R01285

6. pyruvate:NAD+ 2-oxidoreductase (CoA-acetylating) (MNXR4132_i), EC 1.2.1.-, 1.2.1.51, 1.2.4.1, 1.8.1.4, 2.3.1.12
   CoA + pyruvate + NAD(+) <-> NADH(2-) + CO(2) + acetyl-CoA(4-)  (intracellular)
   Genes: HPPN135_05665 or HPPN135_05670 or HPPN135_05675 or HPPN135_05680
   KEGG R00209

7. Acetyl-CoA:carbon-dioxide ligase (ADP-forming) (MNXR48676_i), EC 6.4.1.2
   acetyl-CoA(4-) + Carboxybiotin-carboxyl-carrier protein <-> malonyl-CoA(5-) + Holo-[carboxylase]  (intracellular)
   Genes: HPPN135_02745 or HPPN135_04705 or HPPN135_05535 or HPPN135_05540
   KEGG R04386

8. biotin-carboxyl-carrier-protein:carbon-dioxide ligase (ADP-forming) (MNXR48675_i), EC 6.3.4.14
   ATP + bicarbonate + Holo-[carboxylase] <-> Carboxybiotin-carboxyl-carrier protein + ADP + phosphate  (intracellular)
   Genes: HPPN135_05540 or HPPN135_02745 or HPPN135_04705 or HPPN135_05535
   KEGG R04385

9. 2-Oxoglutarate dehydrogenase complex (MNXR595_i), EC 1.2.1.52, 1.2.4.2, 1.8.1.4, 2.3.1.61
   CoA + 2-oxoglutarate + NAD(+) <-> NADH(2-) + CO(2) + succinyl-CoA(5-)  (intracellular)
   Genes: HPPN135_02905 or HPPN135_02910 or HPPN135_02915 or HPPN135_02920
   KEGG R08549

10. 2-oxoglutarate:[dihydrolipoyllysine-residue succinyltransferase]-lipoyllysine 2-oxidoreductase (decarboxylating, acceptor-succinylating) (MNXR48458_i), EC 1.2.4.2
   2 H(+) + 2-oxoglutarate + Enzyme N6-(lipoyl)lysine <-> CO(2) + [Dihydrolipoyllysine-residue succinyltransferase] S-succinyldihydrolipoyllysine  (intracellular)
   Genes: HPPN135_02905 or HPPN135_02910 or HPPN135_02915 or HPPN135_02920
   KEGG R01700

11. citrate hydroxymutase (MNXR30608_i), EC 4.2.1.3
   isocitrate(3-) <-> citrate  (intracellular)
   Genes: HPPN135_03840
   KEGG R01324

12. BIOMASS_REACTION
   glycine + L-tyrosine zwitterion + L-aspartate(1-) + L-lysinium(1+) + L-threonine zwitterion + L-isoleucine zwitterion + L-leucine zwitterion + L-valine zwitterion + L-argininium(1+) + L-asparagine zwitterion + glutamate(1-) + L-glutamine zwitterion + L-proline + L-histidine zwitterion + L-alanine zwitterion + L-serine + L-cysteine zwitterion + L-methionine zwitterion + L-phenylalanine + L-tryptophan zwitterion + AMP + GMP(3-) + CMP + UMP(2-) + dAMP + dGMP(2-) + dCMP(2-) + dTMP + glycogen + ATP -> ADP + phosphate + biomass  (biomass)